412418.11 (emmamglass/PATHGENN): genome-scale metabolic model of Borrelia recurrentis A1
File 412418.11.sbml in the GitHub repository emmamglass/PATHGENN.

The model has 485 reactions, 532 metabolites and 232 genes. Metabolites by compartment: cytosol 482, extracellular 50.
The model file names no subsystems; reactions are grouped by the subsystem or pathway that their identifiers have in BiGG, VMH, KEGG or MetaCyc, so a group may be only a fragment of its pathway.

Subsystems (reactions, genes):
- Reactions with no subsystem: 67, 29
- Exchange and demand reactions: 51, 0
- Purine metabolism: 45, 39
- Pyrimidine metabolism: 45, 22
- Transport: 45, 0
- Glycolysis / Gluconeogenesis: 18, 22
- Terpenoid backbone biosynthesis: 9, 9
- Fructose and mannose metabolism: 9, 12
- Amino sugar and nucleotide sugar metabolism: 9, 9
- Pantothenate and CoA biosynthesis: 9, 6
- Drug metabolism - other enzymes: 8, 10
- Glycerophospholipid metabolism: 8, 6
- Cysteine and methionine metabolism: 7, 7
- Starch and sucrose metabolism: 6, 9
- Porphyrin and chlorophyll metabolism: 6, 7
- Peptidoglycan biosynthesis: 6, 8
- Lysine biosynthesis: 6, 6
- Pentose phosphate pathway: 6, 8
- Nicotinate and nicotinamide metabolism: 6, 6
- Arginine and proline metabolism: 6, 4
- Alanine, aspartate and glutamate metabolism: 5, 3
- Selenocompound metabolism: 4, 8
- D-Glutamine and D-glutamate metabolism: 4, 4
- Vitamin B6 metabolism: 4, 2
- One carbon pool by folate: 4, 3
- Glycine, serine and threonine metabolism: 4, 3
- Folate biosynthesis: 4, 1
- Steroid biosynthesis: 4, 1
- Galactose metabolism: 4, 1
- Methane metabolism: 3, 3
- Propanoate metabolism: 3, 3
- Pyruvate metabolism: 3, 3
- Aminobenzoate degradation: 3, 3
- Thiamine metabolism: 3, 3
- Riboflavin metabolism: 3, 3
- Tyrosine metabolism: 3, 0
- Pentose and glucuronate interconversions: 2, 3
- Phenylalanine metabolism: 2, 2
- D-Alanine metabolism: 2, 2
- Taurine and hypotaurine metabolism: 2, 2
- Aminoacyl-tRNA biosynthesis: 2, 3
- Glutathione metabolism: 2, 1
- Sulfur metabolism: 2, 1
- archaetidylserine and archaetidylethanolamine biosynthesis: 2, 0
- capsaicin biosynthesis: 2, 0
- Carbon fixation in photosynthetic organisms: 1, 1
- Streptomycin biosynthesis: 1, 5
- molybdenum cofactor biosynthesis: 1, 2
- Fatty acid biosynthesis: 1, 2
- glycerol degradation V: 1, 2
- Styrene degradation: 1, 1
- Tryptophan metabolism: 1, 1
- Nitrogen metabolism: 1, 3
- Glyoxylate and dicarboxylate metabolism: 1, 2
- Carbon fixation pathways in prokaryotes: 1, 1
- Synthesis and degradation of ketone bodies: 1, 1
- Sphingolipid metabolism: 1, 1
- Steroid hormone biosynthesis: 1, 1
- Lipoic acid metabolism: 1, 1
- Glycerolipid metabolism: 1, 1
- cyanate degradation: 1, 1
- Fatty Acid Degradation: 1, 1
- Fatty acid elongation: 1, 1
- Phenylalanine, tyrosine and tryptophan biosynthesis: 1, 1
- hydrogen production I: 1, 0
- Valine, leucine and isoleucine biosynthesis: 1, 0
- superpathway of phospholipid biosynthesis I (bacteria): 1, 0
- nitrogen fixation II (flavodoxin): 1, 0
- L-lysine degradation IX: 1, 0
- assimilatory sulfate reduction II: 1, 0
- L-proline biosynthesis II (from arginine): 1, 0
- nitrite-dependent anaerobic methane oxidation: 1, 0
- mixed acid fermentation: 1, 0
- Bisphenol degradation: 1, 0
- formaldehyde assimilation I (serine pathway): 1, 0
- iron reduction and absorption: 1, 0
- 4-aminophenol degradation: 1, 0
- L-valine degradation I: 1, 0
- L-lysine degradation XI (mammalian): 1, 0
- Valine, leucine and isoleucine degradation: 1, 0
- Chloroalkane and chloroalkene degradation: 1, 0
- 1,3-propanediol biosynthesis (engineered): 1, 0

Biomass reaction Biomass Reaction: 0.4 Protein biosynthesis + 0.15 RNA transcription + 0.05 DNA replication + 0.05 Lipid + 0.2 Cofactor Pool + 20 H2O + 20 ATP => Biomass + 20 ADP + 20 Phosphate